One subsystem of results_no_weight_file (opencobra/cobratoolbox), a genome-scale metabolic model of Escherichia coli str. K-12 substr. MG1655: 3 reactions.
The model file names no subsystems; reactions are grouped by the subsystem or pathway that their identifiers have in BiGG, VMH, KEGG or MetaCyc, so a group may be only a fragment of its pathway.

1. Hg:NADP+ oxidoreductase
   H+ + NADP+ + Hg <=> NADPH + hg2  (cytosol)

2. Hg:NADP+ oxidoreductase
   H+ + NADP+ + Hg <=> NADPH + hg2  (extracellular space)

3. Hg:NADP+ oxidoreductase
   H+ + NADP+ + Hg <=> NADPH + hg2  (periplasm)

Subsystem: phenylmercury acetate degradation